AGORA2 Escherichia coli P0299438 4: Pyrimidine catabolism
Organism: Escherichia coli P0299438 4
12 reactions and 7 genes.

reaction | equation | compartment | EC | gene rule | PMID
Cytosine Deaminase | cytosine + H2O + H+ -> Ammonium + uracil | cytosol | 3.5.4.1 | ECP02994384_RS02110 | -
Pyrimidine-Nucleoside Phosphorylase (Uracil) | phosphate + Uridine <-> alpha-D-Ribose 1-phosphate + uracil | cytosol | 2.4.2.2, 2.4.2.3 | ECP02994384_RS22110 | -
DUTP Diphosphatase | dUTP + H2O -> dUMP + H+ + Diphosphate | cytosol | 3.6.1.-, 3.6.1.23, 3.6.1.9 | ECP02994384_RS20910 | -
5-Nucleotidase (dUMP) | dUMP + H2O -> Deoxyuridine + phosphate | cytosol | 3.1.3.5, 3.1.3.89 | ECP02994384_RS02815 or ECP02994384_RS15815 | -
5-Methylcytosine aminohydrolase | 5-Methylcytosine + H2O + H+ -> Ammonium + Thymine | cytosol | 3.5.4.1 | ECP02994384_RS02110 | -
Thymidine Phosphorylase | phosphate + Thymidine <-> 2-Deoxy-D-ribose 1-phosphate + Thymine | cytosol | 2.4.2.2, 2.4.2.4 | ECP02994384_RS25325 | -
5-Nucleotidase (UMP) | H2O + UMP -> phosphate + Uridine | cytosol | 3.1.3.5 | ECP02994384_RS02815 | -
5-Nucleotidase (dCMP) | dCMP + H2O -> Deoxycytidine + phosphate | cytosol | 3.1.3.5, 3.1.3.89 | ECP02994384_RS02815 | -
Deoxycytidine Deaminase | Deoxycytidine + H2O + H+ -> Deoxyuridine + Ammonium | cytosol | 3.5.4.5 | ECP02994384_RS12620 | -
5-Nucleotidase (CMP) | CMP + H2O -> Cytidine + phosphate | cytosol | 3.1.3.5, 3.1.3.91 | ECP02994384_RS02815 | -
Cytidine Deaminase | Cytidine + H2O + H+ -> Ammonium + Uridine | cytosol | 3.5.4.5 | ECP02994384_RS12620 | -
5-Nucleotidase (dTMP) | dTMP + H2O -> phosphate + Thymidine | cytosol | 3.1.3.35, 3.1.3.5, 3.1.3.89 | ECP02994384_RS02815 | -